A KEGG organism pathway
Organism: Streptococcus intermedius B196 (Prokaryotes > Bacteria > Bacilli > Streptococcus)
Derived from the reference map by orthology, which does not show that the pathway is active here.

[Reaction sequence 1 (genes listed for only part of it)]
1) CO2 + D-Ribulose 1,5-bisphosphate => 3-Phospho-D-glycerate. Reaction R00024. No gene is listed for this step.
2) 3-Phospho-D-glycerate => 3-Phospho-D-glyceroyl phosphate. ATP + 3-Phospho-D-glycerate <=> ADP + 3-Phospho-D-glyceroyl phosphate (R01512, EC 2.7.2.3). Catalysed by phosphoglycerate kinase: pgk (SIR_1676).
3) 3-Phospho-D-glyceroyl phosphate => D-Glyceraldehyde 3-phosphate. D-Glyceraldehyde 3-phosphate + Orthophosphate + NAD+ <=> 3-Phospho-D-glyceroyl phosphate + NADH + H+ (R01061, EC 1.2.1.12). Catalysed by glyceraldehyde 3-phosphate dehydrogenase (phosphorylating): gap (SIR_0213).
4) D-Glyceraldehyde 3-phosphate <=> Glycerone phosphate (R01015, EC 5.3.1.1). Catalysed by triosephosphate isomerase (TIM): tpiA (SIR_1026), SIR_1893.
5) D-Glyceraldehyde 3-phosphate + Glycerone phosphate => D-Fructose 1,6-bisphosphate. D-Fructose 1,6-bisphosphate <=> Glycerone phosphate + D-Glyceraldehyde 3-phosphate (R01068, EC 4.1.2.13). Catalysed by fructose-bisphosphate aldolase, class II: fba (SIR_1382).
6) D-Fructose 1,6-bisphosphate => D-Fructose 6-phosphate. D-Fructose 1,6-bisphosphate + H2O <=> D-Fructose 6-phosphate + Orthophosphate (R00762, EC 3.1.3.11). Catalysed by fructose-1,6-bisphosphatase III: SIR_0917.
7) D-Fructose 6-phosphate + D-Glyceraldehyde 3-phosphate <=> D-Erythrose 4-phosphate + D-Xylulose 5-phosphate (R01067, EC 2.2.1.1). Catalysed by transketolase: tkt (SIR_1650).
8) D-Erythrose 4-phosphate + Glycerone phosphate => Sedoheptulose 1,7-bisphosphate. Sedoheptulose 1,7-bisphosphate <=> Glycerone phosphate + D-Erythrose 4-phosphate (R01829, EC 4.1.2.13). Catalysed by fructose-bisphosphate aldolase, class II: fba.
9) From the product of step 7: D-Erythrose 4-phosphate + D-Fructose 6-phosphate => Sedoheptulose 7-phosphate + D-Glyceraldehyde 3-phosphate. Reaction R08575. No gene is listed for this step.
10) From the product of step 8: Sedoheptulose 1,7-bisphosphate => Sedoheptulose 7-phosphate. Reaction R01845. No gene is listed for this step.
11) Sedoheptulose 7-phosphate + D-Glyceraldehyde 3-phosphate <=> D-Ribose 5-phosphate + D-Xylulose 5-phosphate (R01641, EC 2.2.1.1). Catalysed by transketolase: tkt.
12) D-Ribose 5-phosphate <=> D-Ribulose 5-phosphate (R01056, EC 5.3.1.6). Catalysed by ribose 5-phosphate isomerase A: rpiA (SIR_1021).
13) From the product of step 11: D-Xylulose 5-phosphate => D-Ribulose 5-phosphate. D-Ribulose 5-phosphate <=> D-Xylulose 5-phosphate (R01529, EC 5.1.3.1). Catalysed by ribulose-phosphate 3-epimerase: rpe (SIR_0204).
14) D-Ribulose 5-phosphate => D-Ribulose 1,5-bisphosphate. Reaction R01523. No gene is listed for this step.

[Reaction sequence 2 (genes listed for only part of it)]
1) Phosphoenolpyruvate => Oxaloacetate. Orthophosphate + Oxaloacetate <=> H2O + Phosphoenolpyruvate + CO2 (R00345, EC 4.1.1.31). Catalysed by phosphoenolpyruvate carboxylase: ppc (SIR_1030).
2) Oxaloacetate <=> L-Aspartate. Reaction R00355. No gene is listed for this step.
3) L-Aspartate <=> Oxaloacetate. Reaction R00355. No gene is listed for this step.
4) Oxaloacetate => Phosphoenolpyruvate. ATP + Oxaloacetate <=> ADP + Phosphoenolpyruvate + CO2 (R00341, EC 4.1.1.49). Catalysed by phosphoenolpyruvate carboxykinase (ATP): pckA (SIR_1242).

[Further reactions]
Pyruvate => Phosphoenolpyruvate. ATP + Pyruvate + Orthophosphate <=> AMP + Phosphoenolpyruvate + Diphosphate (R00206, EC 2.7.9.1). Catalysed by pyruvate, orthophosphate dikinase: ppdK (SIR_0920).

This pathway is Carbon fixation in photosynthetic organisms - Streptococcus intermedius B196.
KEGG pathway sib00710
Class: Metabolism > Energy metabolism
